One subsystem of metacyc_16_0_correct_with_REVERSE (sthiele/pyasp), a genome-scale metabolic model of an organism or community that the file does not name: 11 reactions.
The model file names no subsystems; reactions are grouped by the subsystem or pathway that their identifiers have in BiGG, VMH, KEGG or MetaCyc, so a group may be only a fragment of its pathway.

1. 3-alpha(S)-Strictosidine tryptamine-lyase
   tryptamine: C10H13N2 + secologanin: C17H24O10 -> strictosidine: C27H35N2O9 + H2O: H2O  (CCO-CYTOSOL)

2. rxn12058
   geranyl diphosphate: C10H17O7P2 + H2O: H2O -> geraniol: C10H18O + diphosphate: HO7P2  (CCO-CYTOSOL)

3. geraniol 8-hydroxylase
   geraniol: C10H18O + oxygen: O2 + NADPH: C21H26N7O17P3 + H+: H -> (6E)-8-hydroxygeraniol: C10H18O2 + NADP+: C21H25N7O17P3 + H2O: H2O  (CCO-CYTOSOL)

4. (6E)-8-hydroxygeraniol:NADP+ oxidoreductase
   (6E)-8-hydroxygeraniol: C10H18O2 + NADP+: C21H25N7O17P3 <-> (6E)-8-hydroxygeranial: C10H16O2 + NADPH: C21H26N7O17P3 + H+: H  (CCO-CYTOSOL)

5. (6E)-8-hydroxygeranial:NADP+ oxidoreductase
   (6E)-8-hydroxygeranial: C10H16O2 + NADP+: C21H25N7O17P3 -> (6E)-8-oxogeranial: C10H14O2 + NADPH: C21H26N7O17P3 + H+: H  (CCO-CYTOSOL)

6. RXN-9371
   (6E)-8-oxogeranial: C10H14O2 -> 7-deoxyloganetate: C10H13O4  (CCO-CYTOSOL)

7. RXN-9372
   UDP-D-glucose: C15H22N2O17P2 + 7-deoxyloganetate: C10H13O4 -> H+: H + 7-deoxyloganate: C16H23O9 + UDP: C9H11N2O12P2  (CCO-CYTOSOL)

8. 7-deoxyloganate,NADPH:oxygen oxidoreductase (7a-hydroxylating)
   7-deoxyloganate: C16H23O9 + NADPH: C21H26N7O17P3 + H+: H + oxygen: O2 -> NADP+: C21H25N7O17P3 + H2O: H2O + loganate: C16H23O10  (CCO-CYTOSOL)

9. S-Adenosyl-L-methionine:loganate 11-O-methyltransferase
   loganate: C16H23O10 + S-adenosyl-L-methionine: C15H23N6O5S -> S-adenosyl-L-homocysteine: C14H20N6O5S + loganin: C17H26O10  (CCO-CYTOSOL)

10. (6E)-8-hydroxygeraniol:NADP+ oxidoreductase
   (6E)-8-hydroxygeraniol: C10H18O2 + NADP+: C21H25N7O17P3 <-> (6E)-8-oxogeraniol: C10H16O2 + NADPH: C21H26N7O17P3 + H+: H  (CCO-CYTOSOL)

11. (6E)-8-oxogeraniol:NADP+ oxidoreductase
   (6E)-8-oxogeraniol: C10H16O2 + NADP+: C21H25N7O17P3 <-> (6E)-8-oxogeranial: C10H14O2 + NADPH: C21H26N7O17P3 + H+: H  (CCO-CYTOSOL)

Subsystem: secologanin and strictosidine biosynthesis